One subsystem of SRR9220717.asm1 (Gibbons-Lab/2021_microbiome_course_data), a genome-scale metabolic model of an organism or community that the file does not name: 7 reactions and 7 genes.
The model file names no subsystems; reactions are grouped by the subsystem or pathway that their identifiers have in BiGG, VMH, KEGG or MetaCyc, so a group may be only a fragment of its pathway.

1. Fatty acid  CoA ligase  hexadecanoate, EC 6.2.1.3
   ATP + Coenzyme A + Hexadecanoate (n-C16:0) → AMP + Palmitoyl-CoA (n-C16:0CoA) + Diphosphate  (cytosol)
   Genes: k141_127_48 or k141_136_24 or k141_212_127 or k141_215_193 or k141_215_370 or k141_215_91

2. Fatty acid  CoA ligase  hexadecenoate
   ATP + Coenzyme A + Hexadecenoate (n-C16:1) → AMP + Hexadecenoyl-CoA (n-C16:1CoA) + Diphosphate  (cytosol)
   Genes: k141_136_24 or k141_212_127 or k141_215_193 or k141_215_370 or k141_215_91

3. Fatty acid  CoA ligase  octadecanoate, EC 6.2.1.3
   ATP + Coenzyme A + Octadecanoate (n-C18:0) → AMP + Diphosphate + Stearoyl-CoA (n-C18:0CoA)  (cytosol)
   Genes: k141_136_24 or k141_212_127 or k141_215_193 or k141_215_370

4. Fatty acid  CoA ligase  octadecenoate
   ATP + Coenzyme A + Octadecenoate (n-C18:1) → AMP + Octadecenoyl-CoA (n-C18:1CoA) + Diphosphate  (cytosol)
   Genes: k141_127_48 or k141_136_24 or k141_190_41 or k141_212_127 or k141_215_193 or k141_215_370 or k141_215_91

5. Fatty-acid--CoA ligase
   ATP + Coenzyme A + Vaccenic acid → AMP + Diphosphate + Vaccenyl coenzyme A  (cytosol)
   Genes: k141_215_193

6. Linoleic acid:CoA ligase (AMP-forming), EC 6.2.1.3
   ATP + Coenzyme A + Linoleic acid (all cis C18:2) n-6 → AMP + Linoleic coenzyme A + Diphosphate  (cytosol)
   Genes: k141_136_24 or k141_212_127 or k141_215_193 or k141_215_370

7. Fatty-acid--CoA ligase (octanoate), EC 6.2.1.3
   ATP + Coenzyme A + Octanoate (n-C8:0) → AMP + Octanoyl-CoA (n-C8:0CoA) + Diphosphate  (cytosol)
   Genes: k141_127_48 or k141_136_24 or k141_212_127 or k141_215_193 or k141_215_370

Subsystem: Fatty acid activation